Urea cycle/amino group metabolism in Homo sapiens
Subsystem of Recon3_3 (opencobra/COBRA.papers), a genome-scale metabolic model of Homo sapiens. It holds 18 reactions and 17 genes.
The model file names no subsystems; reactions are grouped by the subsystem or pathway that their identifiers have in BiGG, VMH, KEGG or MetaCyc, so a group may be only a fragment of its pathway.

reaction | equation | compartment | EC | gene rule | PMID
AGPRim: N-Acetyl-G-Glutamyl-Phosphate Reductase, Irreversible, Mitochondrial | H+ + NADPH + N-Acetyl-L-Gamma-Glutamyl Phosphate -> NADP+ + Orthophosphate + 2-Acetamido-5-Oxopentanoate | mitochondrion | 1.2.1.38 | ALDH18A1 | -
ARGNm: Arginase, Mitochondrial | H2O + L-Arginine -> Urea + Ornithine | mitochondrion | 3.5.3.1 | ARG2 | 9144563
OCBTm: Ornithine Carbamoyltransferase, Irreversible | Ornithine + Carbamoyl Phosphate -> H+ + Orthophosphate + L-Citrulline | mitochondrion | 2.1.3.3 | OTC | 12538786, 6372096
ORNTArm: Ornithine Transaminase Reversible, Mitochondrial | 2-Oxoglutarate + Ornithine <-> L-Glutamate + L-Glutamate 5-Semialdehyde | mitochondrion | 2.6.1.13 | OAT | 9514741
ACGSm: N-Acteylglutamate Synthase, Mitochondrial | L-Glutamate + Acetyl Coenzyme A -> H+ + CoA + N-Acetyl-L-Glutamate | mitochondrion | 2.3.1.1 | NAGS | 12459178
GLU5Km: Glutamate 5-Kinase, Mitochondrial | L-Glutamate + ATP -> ADP + L-Glutamate 5-Phosphate | mitochondrion | 2.7.2.11 | ALDH18A1 | 10037775
G5SDym: Glutamate-5-Semialdehyde Dehydrogenase, Mitochondrial | H+ + NADPH + L-Glutamate 5-Phosphate -> NADP+ + Orthophosphate + L-Glutamate 5-Semialdehyde | mitochondrion | 1.2.1.41 | ALDH18A1 | 10037775
UREAtm: Urea Transport via Diffusion | Urea [cytosol] <-> Urea [mitochondrion] | several | - | AQP9 | 12096044, 16126913, 9733774
GLYAMDTRc: Glycine Amidinotransferase, Cytosolic | Glycine + L-Arginine <-> Ornithine + Guanidinoacetic Acid | cytosol | 2.1.4.1 | GATM | 8547310
GACMTRc: Guanidinoacetate N-Methyltransferase, Cytosolic | S-Adenosyl-L-Methionine + Guanidinoacetic Acid <-> H+ + S-Adenosyl-L-Homocysteine + Creatine | cytosol | 2.1.1.2 | GAMT or GAMT | 2001229
CKc: ATP Creatine Kinase, Cytosolic | ATP + Creatine <-> H+ + ADP + Phosphocreatine | cytosol | 2.7.3.2 | CKB or CKM | 2883200, 3034271
CRTNsyn: Creatinine Synthase | Phosphocreatine -> Orthophosphate + Creatinine | cytosol | - | - | -
CREATtmdiffir: Creatine Transport To/from Mitochondria via Diffusion | Creatine [cytosol] -> Creatine [mitochondrion] | several | - | - | 14977199, 3896131
CK: ATP Creatine Kinase | ATP + Creatine <-> H+ + ADP + Phosphocreatine | mitochondrion | 2.7.3.2 | CKMT1B or CKMT2 or CKMT1A | 1917943, 2914937
PCREATtmdiffir: Phosphocreatine Transport To/from Mitochondria via Diffusion | Phosphocreatine [mitochondrion] -> Phosphocreatine [cytosol] | several | - | - | 14977199, 3896131
SARDHm: Sarcosine Dehydrogenase, Mitochondrial | FAD + Sarcosine + 5,6,7,8-Tetrahydrofolate -> FADH2 + Glycine + 5,10-Methylenetetrahydrofolate | mitochondrion | 1.5.99.2 | SARDH | 10444331
SPRMS: Spermine Synthase | S-Adenosylmethioninamine + Spermidine -> H+ + Spermine + 5-Methylthioadenosine | cytosol | 2.5.1.22 | SMS or SRM | 7546290
ARGN: Arginase | H2O + L-Arginine -> Ornithine + Urea | cytosol | 3.5.3.1 | ARG1 or ARG2 | 1008818